Reactions with no subsystem in an organism or community that the file does not name (part 19 of 113)
Subsystem of modelKMX_galactosidase (edkerk/pcSecYeastSpecies), a genome-scale metabolic model of an organism or community that the file does not name. It holds 17129 reactions and 738 genes.

- KLMA 10527 OG M1 M8 GNG G4 GOG G2[Golgi] -> KLMA 10527 OG M1 M8 GNG G4 GOG G2 mature[Golgi] in the Golgi. KLMA_10527_OG_M1_M8_GNG_G4_GOG_G2 Mature, no gene assigned.
- KLMA_10532_misf -> KLMA_10532_misf_G1 in the endoplasmic reticulum. KLMA_10532_ERAD2B, no gene assigned.
- KLMA_10532_misf_G1 -> KLMA_10532_misf_G2 in the endoplasmic reticulum. KLMA_10532_ER no real function3, no gene assigned.
- KLMA_10532_misf_G2 -> KLMA_10532_misf_G3 in the endoplasmic reticulum. KLMA_10532_ER no real function4, no gene assigned.
- KLMA_10532_misf_G3 -> KLMA_10532_misf_G4 in the endoplasmic reticulum. KLMA 10532 GPImisfoldII, no gene assigned.
- KLMA_10532_misf_G4 -> KLMA_10532_misf_G5 in the endoplasmic reticulum. KLMA_10532_Survaliancecplx formation of misfoled protein_Yos9p_Hrd3p_Hrd1p_Usa1p_Der1p, no gene assigned.
- KLMA 10532 misf G6 -> KLMA 10532 misfolding in the cytoplasm. KLMA 10532 ERAD sec Dsk2p Rad23p Uba1p complex, no gene assigned.
- KLMA 10532 misfolding -> KLMA 10532 subunit in the cytoplasm. KLMA_10532_degradation_misfolding_c, no gene assigned.
- 768 ATP + 768 H2O + KLMA 10532 subunit -> 768 H+ + 768 ADP + 768 phosphate + 52 L-glycine + 53 L-serine + 22 L-glutamate + 10 L-glutamine + 23 L-aspartate + 36 L-alanine + 17 L-asparagine + 25 L-arginine + 24 L-threonine + 12 L-cysteine + 14 L-tryptophan + 17 L-methionine + 62 L-leucine + 55 L-valine + 57 L-isoleucine + 27 L-lysine + 20 L-proline + 11 L-histidine + 38 L-phenylalanine + 17 L-tyrosine in the cytoplasm. r_KLMA_10532_subunit_degradation, no gene assigned.
- KLMA_10532_misf -> KLMA_10532_misf2 in the endoplasmic reticulum. KLMA_10532_cycle_accumulation, no gene assigned.
- KLMA_10532[Golgi] -> KLMA 10532 mature[Golgi] in the Golgi. KLMA_10532 Mature, no gene assigned.
- KLMA_10545_M9_misf -> KLMA_10545_M9_misf_G1 in the endoplasmic reticulum. KLMA 10545 M9 ERAD2B, no gene assigned.
- KLMA_10545_M9_misf_G3 -> KLMA_10545_M9_misf_G4 in the endoplasmic reticulum. KLMA 10545 M9 GPImisfoldII, no gene assigned.
- KLMA_10545_M9_misf_G4 -> KLMA_10545_M9_misf_G5 in the endoplasmic reticulum. KLMA_10545_M9_Survaliancecplx formation of misfoled protein_Yos9p_Hrd3p_Hrd1p_Usa1p_Der1p, no gene assigned.
- KLMA 10545 misfolding -> KLMA 10545 subunit in the cytoplasm. KLMA_10545_degradation_misfolding_c, no gene assigned.
- 695 ATP + 695 H2O + KLMA 10545 subunit -> 695 H+ + 695 ADP + 695 phosphate + 46 L-glycine + 47 L-serine + 23 L-glutamate + 17 L-glutamine + 17 L-aspartate + 38 L-alanine + 21 L-asparagine + 13 L-arginine + 25 L-threonine + 10 L-cysteine + 12 L-tryptophan + 18 L-methionine + 46 L-leucine + 47 L-valine + 45 L-isoleucine + 27 L-lysine + 23 L-proline + 8 L-histidine + 36 L-phenylalanine + 17 L-tyrosine in the cytoplasm. r_KLMA_10545_subunit_degradation, no gene assigned.
- KLMA_10545_M9_misf -> KLMA_10545_M9_misf2 in the endoplasmic reticulum. KLMA 10545 M9 cycle accumulation, no gene assigned.
- GDP-alpha-D-mannose[Golgi] + KLMA 10545 M8[Golgi] -> GDP[Golgi] + KLMA 10545 M8 GNG G1[Golgi] in the Golgi. KLMA 10545 M8 GLNG Golgi N linked glycosylation I sec Och1p complex, no gene assigned.
- GDP-alpha-D-mannose[Golgi] + KLMA 10545 M8 GNG G1[Golgi] -> GDP[Golgi] + KLMA 10545 M8 GNG G2[Golgi] in the Golgi. KLMA 10545 M8 GLNG Golgi N linked glycosylation II sec MPOLI complex, no gene assigned.
- 7.8 GDP-alpha-D-mannose[Golgi] + KLMA 10545 M8 GNG G2[Golgi] -> 7.8 GDP[Golgi] + KLMA 10545 M8 GNG G3[Golgi] in the Golgi. KLMA 10545 M8 GLNG Golgi N linked glycosylation III sec MPoLII complex, no gene assigned.
- GDP-alpha-D-mannose[Golgi] + KLMA 10545 M8 GNG G3[Golgi] -> GDP[Golgi] + KLMA 10545 M8 GNG G4[Golgi] in the Golgi. KLMA 10545 M8 GLNG Golgi N linked glycosylation II sec Mnn1p Mnn2p Mnn5p complex, no gene assigned.
- KLMA 10545 M8 GNG G4[Golgi] -> KLMA 10545 M8 GNG G4 mature[Golgi] in the Golgi. KLMA_10545_M8_GNG_G4 Mature, no gene assigned.
- KLMA_10546_M9_misf -> KLMA_10546_M9_misf_G1 in the endoplasmic reticulum. KLMA 10546 M9 ERAD2B, no gene assigned.
- KLMA_10546_M9_misf_G3 -> KLMA_10546_M9_misf_G4 in the endoplasmic reticulum. KLMA 10546 M9 GPImisfoldII, no gene assigned.
- KLMA_10546_M9_misf_G4 -> KLMA_10546_M9_misf_G5 in the endoplasmic reticulum. KLMA_10546_M9_Survaliancecplx formation of misfoled protein_Yos9p_Hrd3p_Hrd1p_Usa1p_Der1p, no gene assigned.
- KLMA 10546 misfolding -> KLMA 10546 subunit in the cytoplasm. KLMA_10546_degradation_misfolding_c, no gene assigned.
- 715 ATP + 715 H2O + KLMA 10546 subunit -> 715 H+ + 715 ADP + 715 phosphate + 50 L-glycine + 47 L-serine + 19 L-glutamate + 19 L-glutamine + 18 L-aspartate + 42 L-alanine + 28 L-asparagine + 18 L-arginine + 30 L-threonine + 9 L-cysteine + 12 L-tryptophan + 21 L-methionine + 40 L-leucine + 36 L-valine + 49 L-isoleucine + 25 L-lysine + 24 L-proline + 9 L-histidine + 35 L-phenylalanine + 20 L-tyrosine in the cytoplasm. r_KLMA_10546_subunit_degradation, no gene assigned.
- KLMA_10546_M9_misf -> KLMA_10546_M9_misf2 in the endoplasmic reticulum. KLMA 10546 M9 cycle accumulation, no gene assigned.
- 2 GDP-alpha-D-mannose[Golgi] + KLMA 10546 M8[Golgi] -> 2 GDP[Golgi] + KLMA 10546 M8 GNG G1[Golgi] in the Golgi. KLMA 10546 M8 GLNG Golgi N linked glycosylation I sec Och1p complex, no gene assigned.
- 2 GDP-alpha-D-mannose[Golgi] + KLMA 10546 M8 GNG G1[Golgi] -> 2 GDP[Golgi] + KLMA 10546 M8 GNG G2[Golgi] in the Golgi. KLMA 10546 M8 GLNG Golgi N linked glycosylation II sec MPOLI complex, no gene assigned.
- 15.6 GDP-alpha-D-mannose[Golgi] + KLMA 10546 M8 GNG G2[Golgi] -> 15.6 GDP[Golgi] + KLMA 10546 M8 GNG G3[Golgi] in the Golgi. KLMA 10546 M8 GLNG Golgi N linked glycosylation III sec MPoLII complex, no gene assigned.
- 2 GDP-alpha-D-mannose[Golgi] + KLMA 10546 M8 GNG G3[Golgi] -> 2 GDP[Golgi] + KLMA 10546 M8 GNG G4[Golgi] in the Golgi. KLMA 10546 M8 GLNG Golgi N linked glycosylation II sec Mnn1p Mnn2p Mnn5p complex, no gene assigned.
- KLMA 10546 M8 GNG G4[Golgi] -> KLMA 10546 M8 GNG G4 mature[Golgi] in the Golgi. KLMA_10546_M8_GNG_G4 Mature, no gene assigned.
- KLMA_10547_OG_M1_M9_misf -> KLMA_10547_OG_M1_M9_misf_G1 in the endoplasmic reticulum. KLMA 10547 OG M1 M9 ERAD2B, no gene assigned.
- KLMA_10547_OG_M1_M9_misf_G3 -> KLMA_10547_OG_M1_M9_misf_G4 in the endoplasmic reticulum. KLMA 10547 OG M1 M9 GPImisfoldII, no gene assigned.
- KLMA_10547_OG_M1_M9_misf_G4 -> KLMA_10547_OG_M1_M9_misf_G5 in the endoplasmic reticulum. KLMA_10547_OG_M1_M9_Survaliancecplx formation of misfoled protein_Yos9p_Hrd3p_Hrd1p_Usa1p_Der1p, no gene assigned.
- KLMA 10547 misfolding -> KLMA 10547 subunit in the cytoplasm. KLMA_10547_degradation_misfolding_c, no gene assigned.
- 703 ATP + 703 H2O + KLMA 10547 subunit -> 703 H+ + 703 ADP + 703 phosphate + 50 L-glycine + 48 L-serine + 20 L-glutamate + 19 L-glutamine + 21 L-aspartate + 41 L-alanine + 27 L-asparagine + 17 L-arginine + 26 L-threonine + 11 L-cysteine + 12 L-tryptophan + 23 L-methionine + 42 L-leucine + 36 L-valine + 48 L-isoleucine + 22 L-lysine + 22 L-proline + 5 L-histidine + 35 L-phenylalanine + 17 L-tyrosine in the cytoplasm. r_KLMA_10547_subunit_degradation, no gene assigned.
- KLMA_10547_OG_M1_M9_misf -> KLMA_10547_OG_M1_M9_misf2 in the endoplasmic reticulum. KLMA 10547 OG M1 M9 cycle accumulation, no gene assigned.
- GDP-alpha-D-mannose[Golgi] + KLMA 10547 OG M1 M8[Golgi] -> GDP[Golgi] + KLMA 10547 OG M1 M8 GNG G1[Golgi] in the Golgi. KLMA 10547 OG M1 M8 GLNG Golgi N linked glycosylation I sec Och1p complex, no gene assigned.
- GDP-alpha-D-mannose[Golgi] + KLMA 10547 OG M1 M8 GNG G1[Golgi] -> GDP[Golgi] + KLMA 10547 OG M1 M8 GNG G2[Golgi] in the Golgi. KLMA 10547 OG M1 M8 GLNG Golgi N linked glycosylation II sec MPOLI complex, no gene assigned.
- 7.8 GDP-alpha-D-mannose[Golgi] + KLMA 10547 OG M1 M8 GNG G2[Golgi] -> 7.8 GDP[Golgi] + KLMA 10547 OG M1 M8 GNG G3[Golgi] in the Golgi. KLMA 10547 OG M1 M8 GLNG Golgi N linked glycosylation III sec MPoLII complex, no gene assigned.
- GDP-alpha-D-mannose[Golgi] + KLMA 10547 OG M1 M8 GNG G3[Golgi] -> GDP[Golgi] + KLMA 10547 OG M1 M8 GNG G4[Golgi] in the Golgi. KLMA 10547 OG M1 M8 GLNG Golgi N linked glycosylation II sec Mnn1p Mnn2p Mnn5p complex, no gene assigned.
- 3 GDP-alpha-D-mannose[Golgi] + KLMA 10547 OG M1 M8 GNG G4[Golgi] -> 3 GDP[Golgi] + KLMA 10547 OG M1 M8 GNG G4 GOG G1[Golgi] in the Golgi. KLMA 10547 OG M1 M8 GNG G4 GLOG Golgi O linked manosylation I sec Kre2p ktr1p ktr3p complex, no gene assigned.
- 2 GDP-alpha-D-mannose[Golgi] + KLMA 10547 OG M1 M8 GNG G4 GOG G1[Golgi] -> 2 GDP[Golgi] + KLMA 10547 OG M1 M8 GNG G4 GOG G2[Golgi] in the Golgi. KLMA 10547 OG M1 M8 GNG G4 GLOG Golgi O linked manosylation II sec Mnn1p complex, no gene assigned.
- KLMA 10547 OG M1 M8 GNG G4 GOG G2[Golgi] -> KLMA 10547 OG M1 M8 GNG G4 GOG G2 mature[Golgi] in the Golgi. KLMA_10547_OG_M1_M8_GNG_G4_GOG_G2 Mature, no gene assigned.
- KLMA_10559_OG_M1_M9_misf -> KLMA_10559_OG_M1_M9_misf_G1 in the endoplasmic reticulum. KLMA 10559 OG M1 M9 ERAD2B, no gene assigned.
- KLMA_10559_OG_M1_M9_misf_G3 -> KLMA_10559_OG_M1_M9_misf_G4 in the endoplasmic reticulum. KLMA 10559 OG M1 M9 GPImisfoldII, no gene assigned.
- KLMA_10559_OG_M1_M9_misf_G4 -> KLMA_10559_OG_M1_M9_misf_G5 in the endoplasmic reticulum. KLMA_10559_OG_M1_M9_Survaliancecplx formation of misfoled protein_Yos9p_Hrd3p_Hrd1p_Usa1p_Der1p, no gene assigned.
- KLMA 10559 misfolding -> KLMA 10559 subunit in the cytoplasm. KLMA_10559_degradation_misfolding_c, no gene assigned.
- 803 ATP + 803 H2O + KLMA 10559 subunit -> 803 H+ + 803 ADP + 803 phosphate + 29 L-glycine + 54 L-serine + 27 L-glutamate + 19 L-glutamine + 52 L-aspartate + 26 L-alanine + 33 L-asparagine + 22 L-arginine + 46 L-threonine + 3 L-cysteine + 14 L-tryptophan + 13 L-methionine + 53 L-leucine + 38 L-valine + 42 L-isoleucine + 37 L-lysine + 41 L-proline + 19 L-histidine + 29 L-phenylalanine + 22 L-tyrosine in the cytoplasm. r_KLMA_10559_subunit_degradation, no gene assigned.
- KLMA_10559_OG_M1_M9_misf -> KLMA_10559_OG_M1_M9_misf2 in the endoplasmic reticulum. KLMA 10559 OG M1 M9 cycle accumulation, no gene assigned.
- 5 GDP-alpha-D-mannose[Golgi] + KLMA 10559 OG M1 M8[Golgi] -> 5 GDP[Golgi] + KLMA 10559 OG M1 M8 GNG G1[Golgi] in the Golgi. KLMA 10559 OG M1 M8 GLNG Golgi N linked glycosylation I sec Och1p complex, no gene assigned.
- 5 GDP-alpha-D-mannose[Golgi] + KLMA 10559 OG M1 M8 GNG G1[Golgi] -> 5 GDP[Golgi] + KLMA 10559 OG M1 M8 GNG G2[Golgi] in the Golgi. KLMA 10559 OG M1 M8 GLNG Golgi N linked glycosylation II sec MPOLI complex, no gene assigned.
- 39 GDP-alpha-D-mannose[Golgi] + KLMA 10559 OG M1 M8 GNG G2[Golgi] -> 39 GDP[Golgi] + KLMA 10559 OG M1 M8 GNG G3[Golgi] in the Golgi. KLMA 10559 OG M1 M8 GLNG Golgi N linked glycosylation III sec MPoLII complex, no gene assigned.
- 5 GDP-alpha-D-mannose[Golgi] + KLMA 10559 OG M1 M8 GNG G3[Golgi] -> 5 GDP[Golgi] + KLMA 10559 OG M1 M8 GNG G4[Golgi] in the Golgi. KLMA 10559 OG M1 M8 GLNG Golgi N linked glycosylation II sec Mnn1p Mnn2p Mnn5p complex, no gene assigned.
- 9 GDP-alpha-D-mannose[Golgi] + KLMA 10559 OG M1 M8 GNG G4[Golgi] -> 9 GDP[Golgi] + KLMA 10559 OG M1 M8 GNG G4 GOG G1[Golgi] in the Golgi. KLMA 10559 OG M1 M8 GNG G4 GLOG Golgi O linked manosylation I sec Kre2p ktr1p ktr3p complex, no gene assigned.
- 6 GDP-alpha-D-mannose[Golgi] + KLMA 10559 OG M1 M8 GNG G4 GOG G1[Golgi] -> 6 GDP[Golgi] + KLMA 10559 OG M1 M8 GNG G4 GOG G2[Golgi] in the Golgi. KLMA 10559 OG M1 M8 GNG G4 GLOG Golgi O linked manosylation II sec Mnn1p complex, no gene assigned.
- KLMA 10559 OG M1 M8 GNG G4 GOG G2[Golgi] -> KLMA 10559 OG M1 M8 GNG G4 GOG G2 mature[Golgi] in the Golgi. KLMA_10559_OG_M1_M8_GNG_G4_GOG_G2 Mature, no gene assigned.
- KLMA 10564 peptide -> KLMA 10564 folding in the mitochondrion. KLMA_10564 folding into m, no gene assigned.
- KLMA 10564 folding -> KLMA 10564 misfolding in the mitochondrion. KLMA_10564 Misfolding, no gene assigned.
- KLMA 10564 misfolding -> KLMA 10564 subunit in the mitochondrion. KLMA_10564 Misfolding, no gene assigned.
- KLMA_10581_peptide -> KLMA_10581_folding in the mitochondrial membrane. KLMA_10581 folding into mm, no gene assigned.
- KLMA_10581_folding -> KLMA_10581_misfolding in the mitochondrial membrane. KLMA_10581 Misfolding, no gene assigned.
- KLMA_10581_misfolding -> KLMA_10581_subunit in the mitochondrial membrane. KLMA_10581 Misfolding, no gene assigned.
- KLMA_10598_misf -> KLMA_10598_misf_G1 in the endoplasmic reticulum. KLMA_10598_ERAD2B, no gene assigned.
- KLMA_10598_misf_G1 -> KLMA_10598_misf_G2 in the endoplasmic reticulum. KLMA_10598_ER no real function3, no gene assigned.
- KLMA_10598_misf_G2 -> KLMA_10598_misf_G3 in the endoplasmic reticulum. KLMA_10598_ER no real function4, no gene assigned.
- KLMA_10598_misf_G3 -> KLMA_10598_misf_G4 in the endoplasmic reticulum. KLMA 10598 GPImisfoldII, no gene assigned.
- KLMA_10598_misf_G4 -> KLMA_10598_misf_G5 in the endoplasmic reticulum. KLMA 10598 sec Cue1p Ubc6p Ubc7p Hrd1p Hrd3p Der1p complex, no gene assigned.
- KLMA_10598_misf_G4 -> KLMA_10598_misf_G5 in the endoplasmic reticulum. KLMA_10598_ERADM2_sec_Cue1p_Ubc6p_Ubc7p_Doa10p_complex, no gene assigned.
- KLMA 10598 misf G6 -> KLMA 10598 misfolding in the cytoplasm. KLMA 10598 ERAD sec Dsk2p Rad23p Uba1p complex, no gene assigned.
- KLMA 10598 misfolding -> KLMA 10598 subunit in the cytoplasm. KLMA_10598_degradation_misfolding_c, no gene assigned.
- 274 ATP + 274 H2O + KLMA 10598 subunit -> 274 H+ + 274 ADP + 274 phosphate + 14 L-glycine + 8 L-serine + 7 L-glutamate + 8 L-glutamine + 8 L-aspartate + 13 L-alanine + 8 L-asparagine + 11 L-arginine + 11 L-threonine + L-cysteine + 8 L-tryptophan + 5 L-methionine + 32 L-leucine + 8 L-valine + 26 L-isoleucine + 8 L-lysine + 9 L-proline + 4 L-histidine + 16 L-phenylalanine + 7 L-tyrosine in the cytoplasm. r_KLMA_10598_subunit_degradation, no gene assigned.
- KLMA_10598_misf -> KLMA_10598_misf2 in the endoplasmic reticulum. KLMA_10598_cycle_accumulation, no gene assigned.
- KLMA_10598[Golgi] -> KLMA 10598 mature[Golgi] in the Golgi. KLMA_10598 Mature, no gene assigned.
- KLMA_10598_mature -> KLMA_10598_folding in the endoplasmic reticulum. KLMA_10598_mature_GLER3_final demand, no gene assigned.
- KLMA_10599_OG_M1_M9_misf -> KLMA_10599_OG_M1_M9_misf_G1 in the endoplasmic reticulum. KLMA 10599 OG M1 M9 ERAD2B, no gene assigned.
- KLMA_10599_OG_M1_M9_misf_G3 -> KLMA_10599_OG_M1_M9_misf_G4 in the endoplasmic reticulum. KLMA 10599 OG M1 M9 GPImisfoldII, no gene assigned.
- KLMA_10599_OG_M1_M9_misf_G4 -> KLMA_10599_OG_M1_M9_misf_G5 in the endoplasmic reticulum. KLMA 10599 OG M1 M9 sec Cue1p Ubc6p Ubc7p Hrd1p Hrd3p Der1p complex, no gene assigned.
- KLMA_10599_OG_M1_M9_misf_G4 -> KLMA_10599_OG_M1_M9_misf_G5 in the endoplasmic reticulum. KLMA 10599 OG M1 M9 ERADM2 sec Cue1p Ubc6p Ubc7p Doa10p complex, no gene assigned.
- KLMA 10599 misfolding -> KLMA 10599 subunit in the cytoplasm. KLMA_10599_degradation_misfolding_c, no gene assigned.
- 703 ATP + 703 H2O + KLMA 10599 subunit -> 703 H+ + 703 ADP + 703 phosphate + 41 L-glycine + 36 L-serine + 29 L-glutamate + 14 L-glutamine + 31 L-aspartate + 34 L-alanine + 14 L-asparagine + 34 L-arginine + 30 L-threonine + 10 L-cysteine + 4 L-tryptophan + 14 L-methionine + 55 L-leucine + 31 L-valine + 37 L-isoleucine + 38 L-lysine + 26 L-proline + 11 L-histidine + 29 L-phenylalanine + 24 L-tyrosine in the cytoplasm. r_KLMA_10599_subunit_degradation, no gene assigned.
- KLMA_10599_OG_M1_M9_misf -> KLMA_10599_OG_M1_M9_misf2 in the endoplasmic reticulum. KLMA 10599 OG M1 M9 cycle accumulation, no gene assigned.
- 3 GDP-alpha-D-mannose[Golgi] + KLMA 10599 OG M1 M8[Golgi] -> 3 GDP[Golgi] + KLMA 10599 OG M1 M8 GNG G1[Golgi] in the Golgi. KLMA 10599 OG M1 M8 GLNG Golgi N linked glycosylation I sec Och1p complex, no gene assigned.
- 3 GDP-alpha-D-mannose[Golgi] + KLMA 10599 OG M1 M8 GNG G1[Golgi] -> 3 GDP[Golgi] + KLMA 10599 OG M1 M8 GNG G2[Golgi] in the Golgi. KLMA 10599 OG M1 M8 GLNG Golgi N linked glycosylation II sec MPOLI complex, no gene assigned.
- 23.4 GDP-alpha-D-mannose[Golgi] + KLMA 10599 OG M1 M8 GNG G2[Golgi] -> 23.4 GDP[Golgi] + KLMA 10599 OG M1 M8 GNG G3[Golgi] in the Golgi. KLMA 10599 OG M1 M8 GLNG Golgi N linked glycosylation III sec MPoLII complex, no gene assigned.
- 3 GDP-alpha-D-mannose[Golgi] + KLMA 10599 OG M1 M8 GNG G3[Golgi] -> 3 GDP[Golgi] + KLMA 10599 OG M1 M8 GNG G4[Golgi] in the Golgi. KLMA 10599 OG M1 M8 GLNG Golgi N linked glycosylation II sec Mnn1p Mnn2p Mnn5p complex, no gene assigned.
- 3 GDP-alpha-D-mannose[Golgi] + KLMA 10599 OG M1 M8 GNG G4[Golgi] -> 3 GDP[Golgi] + KLMA 10599 OG M1 M8 GNG G4 GOG G1[Golgi] in the Golgi. KLMA 10599 OG M1 M8 GNG G4 GLOG Golgi O linked manosylation I sec Kre2p ktr1p ktr3p complex, no gene assigned.
- 2 GDP-alpha-D-mannose[Golgi] + KLMA 10599 OG M1 M8 GNG G4 GOG G1[Golgi] -> 2 GDP[Golgi] + KLMA 10599 OG M1 M8 GNG G4 GOG G2[Golgi] in the Golgi. KLMA 10599 OG M1 M8 GNG G4 GLOG Golgi O linked manosylation II sec Mnn1p complex, no gene assigned.
- KLMA 10599 OG M1 M8 GNG G4 GOG G2[Golgi] -> KLMA 10599 OG M1 M8 GNG G4 GOG G2 mature[Golgi] in the Golgi. KLMA_10599_OG_M1_M8_GNG_G4_GOG_G2 Mature, no gene assigned.
- KLMA_10599_mature -> KLMA_10599_folding in the endoplasmic reticulum. KLMA_10599_OG_M1_M8_GNG_G4_GOG_G2_mature_GLER3_final demand, no gene assigned.
- KLMA 10621 peptide -> KLMA 10621 folding in the mitochondrion. KLMA_10621 folding into m, no gene assigned.
- KLMA 10621 folding -> KLMA 10621 misfolding in the mitochondrion. KLMA_10621 Misfolding, no gene assigned.
- KLMA 10621 misfolding -> KLMA 10621 subunit in the mitochondrion. KLMA_10621 Misfolding, no gene assigned.
- KLMA 10626 peptide -> KLMA 10626 folding in the mitochondrion. KLMA_10626 folding into m, no gene assigned.
- KLMA 10626 folding -> KLMA 10626 misfolding in the mitochondrion. KLMA_10626 Misfolding, no gene assigned.
- KLMA 10626 misfolding -> KLMA 10626 subunit in the mitochondrion. KLMA_10626 Misfolding, no gene assigned.
- KLMA_10635_M9_misf -> KLMA_10635_M9_misf_G1 in the endoplasmic reticulum. KLMA 10635 M9 ERAD2B, no gene assigned.
- KLMA_10635_M9_misf_G3 -> KLMA_10635_M9_misf_G4 in the endoplasmic reticulum. KLMA 10635 M9 GPImisfoldII, no gene assigned.
- KLMA_10635_M9_misf_G4 -> KLMA_10635_M9_misf_G5 in the endoplasmic reticulum. KLMA_10635_M9_Survaliancecplx formation of misfoled protein_Yos9p_Hrd3p_Hrd1p_Usa1p_Der1p, no gene assigned.
- KLMA 10635 misfolding -> KLMA 10635 subunit in the cytoplasm. KLMA_10635_degradation_misfolding_c, no gene assigned.
- 689 ATP + 689 H2O + KLMA 10635 subunit -> 689 H+ + 689 ADP + 689 phosphate + 34 L-glycine + 39 L-serine + 22 L-glutamate + 11 L-glutamine + 22 L-aspartate + 40 L-alanine + 21 L-asparagine + 18 L-arginine + 27 L-threonine + 10 L-cysteine + 10 L-tryptophan + 18 L-methionine + 56 L-leucine + 38 L-valine + 46 L-isoleucine + 33 L-lysine + 16 L-proline + 13 L-histidine + 40 L-phenylalanine + 17 L-tyrosine in the cytoplasm. r_KLMA_10635_subunit_degradation, no gene assigned.
- KLMA_10635_M9_misf -> KLMA_10635_M9_misf2 in the endoplasmic reticulum. KLMA 10635 M9 cycle accumulation, no gene assigned.
- 3 GDP-alpha-D-mannose[Golgi] + KLMA 10635 M8[Golgi] -> 3 GDP[Golgi] + KLMA 10635 M8 GNG G1[Golgi] in the Golgi. KLMA 10635 M8 GLNG Golgi N linked glycosylation I sec Och1p complex, no gene assigned.
- 3 GDP-alpha-D-mannose[Golgi] + KLMA 10635 M8 GNG G1[Golgi] -> 3 GDP[Golgi] + KLMA 10635 M8 GNG G2[Golgi] in the Golgi. KLMA 10635 M8 GLNG Golgi N linked glycosylation II sec MPOLI complex, no gene assigned.
- 23.4 GDP-alpha-D-mannose[Golgi] + KLMA 10635 M8 GNG G2[Golgi] -> 23.4 GDP[Golgi] + KLMA 10635 M8 GNG G3[Golgi] in the Golgi. KLMA 10635 M8 GLNG Golgi N linked glycosylation III sec MPoLII complex, no gene assigned.
- 3 GDP-alpha-D-mannose[Golgi] + KLMA 10635 M8 GNG G3[Golgi] -> 3 GDP[Golgi] + KLMA 10635 M8 GNG G4[Golgi] in the Golgi. KLMA 10635 M8 GLNG Golgi N linked glycosylation II sec Mnn1p Mnn2p Mnn5p complex, no gene assigned.
- KLMA 10635 M8 GNG G4[Golgi] -> KLMA 10635 M8 GNG G4 mature[Golgi] in the Golgi. KLMA_10635_M8_GNG_G4 Mature, no gene assigned.
- KLMA 10640 peptide -> KLMA 10640 folding in the peroxisome. KLMA_10640 folding into p, no gene assigned.
- KLMA 10640 folding -> KLMA 10640 misfolding in the peroxisome. KLMA_10640 Misfolding, no gene assigned.
- KLMA 10640 misfolding -> KLMA 10640 subunit in the peroxisome. KLMA_10640 Misfolding, no gene assigned.
- KLMA_10649_M9_misf -> KLMA_10649_M9_misf_G1 in the endoplasmic reticulum. KLMA 10649 M9 ERAD2B, no gene assigned.
- KLMA_10649_M9_misf_G3 -> KLMA_10649_M9_misf_G4 in the endoplasmic reticulum. KLMA 10649 M9 GPImisfoldII, no gene assigned.
- KLMA_10649_M9_misf_G4 -> KLMA_10649_M9_misf_G5 in the endoplasmic reticulum. KLMA_10649_M9_Survaliancecplx formation of misfoled protein_Yos9p_Hrd3p_Hrd1p_Usa1p_Der1p, no gene assigned.
- KLMA 10649 misfolding -> KLMA 10649 subunit in the cytoplasm. KLMA_10649_degradation_misfolding_c, no gene assigned.
- 702 ATP + 702 H2O + KLMA 10649 subunit -> 702 H+ + 702 ADP + 702 phosphate + 45 L-glycine + 39 L-serine + 32 L-glutamate + 18 L-glutamine + 38 L-aspartate + 27 L-alanine + 29 L-asparagine + 16 L-arginine + 33 L-threonine + 8 L-cysteine + 4 L-tryptophan + 12 L-methionine + 48 L-leucine + 41 L-valine + 39 L-isoleucine + 45 L-lysine + 19 L-proline + 12 L-histidine + 21 L-phenylalanine + 15 L-tyrosine in the cytoplasm. r_KLMA_10649_subunit_degradation, no gene assigned.
- KLMA_10649_M9_misf -> KLMA_10649_M9_misf2 in the endoplasmic reticulum. KLMA 10649 M9 cycle accumulation, no gene assigned.
- 6 GDP-alpha-D-mannose[Golgi] + KLMA 10649 M8[Golgi] -> 6 GDP[Golgi] + KLMA 10649 M8 GNG G1[Golgi] in the Golgi. KLMA 10649 M8 GLNG Golgi N linked glycosylation I sec Och1p complex, no gene assigned.
- 6 GDP-alpha-D-mannose[Golgi] + KLMA 10649 M8 GNG G1[Golgi] -> 6 GDP[Golgi] + KLMA 10649 M8 GNG G2[Golgi] in the Golgi. KLMA 10649 M8 GLNG Golgi N linked glycosylation II sec MPOLI complex, no gene assigned.
- 46.8 GDP-alpha-D-mannose[Golgi] + KLMA 10649 M8 GNG G2[Golgi] -> 46.8 GDP[Golgi] + KLMA 10649 M8 GNG G3[Golgi] in the Golgi. KLMA 10649 M8 GLNG Golgi N linked glycosylation III sec MPoLII complex, no gene assigned.
- 6 GDP-alpha-D-mannose[Golgi] + KLMA 10649 M8 GNG G3[Golgi] -> 6 GDP[Golgi] + KLMA 10649 M8 GNG G4[Golgi] in the Golgi. KLMA 10649 M8 GLNG Golgi N linked glycosylation II sec Mnn1p Mnn2p Mnn5p complex, no gene assigned.
- KLMA 10649 M8 GNG G4[Golgi] -> KLMA 10649 M8 GNG G4 mature[Golgi] in the Golgi. KLMA_10649_M8_GNG_G4 Mature, no gene assigned.
- KLMA_10653_misf -> KLMA_10653_misf_G1 in the endoplasmic reticulum. KLMA_10653_ERAD2B, no gene assigned.
- KLMA_10653_misf_G1 -> KLMA_10653_misf_G2 in the endoplasmic reticulum. KLMA_10653_ER no real function3, no gene assigned.
- KLMA_10653_misf_G2 -> KLMA_10653_misf_G3 in the endoplasmic reticulum. KLMA_10653_ER no real function4, no gene assigned.
- KLMA_10653_misf_G3 -> KLMA_10653_misf_G4 in the endoplasmic reticulum. KLMA 10653 GPImisfoldII, no gene assigned.
- KLMA_10653_misf_G4 -> KLMA_10653_misf_G5 in the endoplasmic reticulum. KLMA_10653_Survaliancecplx formation of misfoled protein_Yos9p_Hrd3p_Hrd1p_Usa1p_Der1p, no gene assigned.
- KLMA 10653 misf G6 -> KLMA 10653 misfolding in the cytoplasm. KLMA 10653 ERAD sec Dsk2p Rad23p Uba1p complex, no gene assigned.
- KLMA 10653 misfolding -> KLMA 10653 subunit in the cytoplasm. KLMA_10653_degradation_misfolding_c, no gene assigned.
- 1899 ATP + 1899 H2O + KLMA 10653 subunit -> 1899 H+ + 1899 ADP + 1899 phosphate + 98 L-glycine + 124 L-serine + 87 L-glutamate + 51 L-glutamine + 59 L-aspartate + 107 L-alanine + 51 L-asparagine + 68 L-arginine + 91 L-threonine + 25 L-cysteine + 18 L-tryptophan + 43 L-methionine + 140 L-leucine + 91 L-valine + 89 L-isoleucine + 85 L-lysine + 46 L-proline + 19 L-histidine + 90 L-phenylalanine + 80 L-tyrosine in the cytoplasm. r_KLMA_10653_subunit_degradation, no gene assigned.
- KLMA_10653_misf -> KLMA_10653_misf2 in the endoplasmic reticulum. KLMA_10653_cycle_accumulation, no gene assigned.
- KLMA_10653[Golgi] -> KLMA 10653 mature[Golgi] in the Golgi. KLMA_10653 Mature, no gene assigned.
- KLMA_10654_misf -> KLMA_10654_misf_G1 in the endoplasmic reticulum. KLMA_10654_ERAD2B, no gene assigned.
- KLMA_10654_misf_G1 -> KLMA_10654_misf_G2 in the endoplasmic reticulum. KLMA_10654_ER no real function3, no gene assigned.
- KLMA_10654_misf_G2 -> KLMA_10654_misf_G3 in the endoplasmic reticulum. KLMA_10654_ER no real function4, no gene assigned.
- KLMA_10654_misf_G3 -> KLMA_10654_misf_G4 in the endoplasmic reticulum. KLMA 10654 GPImisfoldII, no gene assigned.
- KLMA_10654_misf_G4 -> KLMA_10654_misf_G5 in the endoplasmic reticulum. KLMA_10654_Survaliancecplx formation of misfoled protein_Yos9p_Hrd3p_Hrd1p_Usa1p_Der1p, no gene assigned.
- KLMA 10654 misf G6 -> KLMA 10654 misfolding in the cytoplasm. KLMA 10654 ERAD sec Dsk2p Rad23p Uba1p complex, no gene assigned.
- KLMA 10654 misfolding -> KLMA 10654 subunit in the cytoplasm. KLMA_10654_degradation_misfolding_c, no gene assigned.
- 811 ATP + 811 H2O + KLMA 10654 subunit -> 811 H+ + 811 ADP + 811 phosphate + 34 L-glycine + 68 L-serine + 21 L-glutamate + 15 L-glutamine + 25 L-aspartate + 54 L-alanine + 26 L-asparagine + 27 L-arginine + 29 L-threonine + 9 L-cysteine + 22 L-tryptophan + 18 L-methionine + 56 L-leucine + 45 L-valine + 43 L-isoleucine + 25 L-lysine + 21 L-proline + 9 L-histidine + 45 L-phenylalanine + 33 L-tyrosine in the cytoplasm. r_KLMA_10654_subunit_degradation, no gene assigned.
- KLMA_10654_misf -> KLMA_10654_misf2 in the endoplasmic reticulum. KLMA_10654_cycle_accumulation, no gene assigned.
- KLMA_10654[Golgi] -> KLMA 10654 mature[Golgi] in the Golgi. KLMA_10654 Mature, no gene assigned.
- KLMA_10655_misf -> KLMA_10655_misf_G1 in the endoplasmic reticulum. KLMA_10655_ERAD2B, no gene assigned.
- KLMA_10655_misf_G1 -> KLMA_10655_misf_G2 in the endoplasmic reticulum. KLMA_10655_ER no real function3, no gene assigned.
- KLMA_10655_misf_G2 -> KLMA_10655_misf_G3 in the endoplasmic reticulum. KLMA_10655_ER no real function4, no gene assigned.
- KLMA_10655_misf_G3 -> KLMA_10655_misf_G4 in the endoplasmic reticulum. KLMA 10655 GPImisfoldII, no gene assigned.
- KLMA_10655_misf_G4 -> KLMA_10655_misf_G5 in the endoplasmic reticulum. KLMA_10655_Survaliancecplx formation of misfoled protein_Yos9p_Hrd3p_Hrd1p_Usa1p_Der1p, no gene assigned.
- KLMA 10655 misf G6 -> KLMA 10655 misfolding in the cytoplasm. KLMA 10655 ERAD sec Dsk2p Rad23p Uba1p complex, no gene assigned.
- KLMA 10655 misfolding -> KLMA 10655 subunit in the cytoplasm. KLMA_10655_degradation_misfolding_c, no gene assigned.
- 2037 ATP + 2037 H2O + KLMA 10655 subunit -> 2037 H+ + 2037 ADP + 2037 phosphate + 101 L-glycine + 124 L-serine + 89 L-glutamate + 62 L-glutamine + 79 L-aspartate + 107 L-alanine + 57 L-asparagine + 78 L-arginine + 95 L-threonine + 34 L-cysteine + 25 L-tryptophan + 48 L-methionine + 138 L-leucine + 96 L-valine + 79 L-isoleucine + 92 L-lysine + 66 L-proline + 38 L-histidine + 89 L-phenylalanine + 71 L-tyrosine in the cytoplasm. r_KLMA_10655_subunit_degradation, no gene assigned.
- KLMA_10655_misf -> KLMA_10655_misf2 in the endoplasmic reticulum. KLMA_10655_cycle_accumulation, no gene assigned.
- KLMA_10655[Golgi] -> KLMA 10655 mature[Golgi] in the Golgi. KLMA_10655 Mature, no gene assigned.
- KLMA_10656_M9_misf -> KLMA_10656_M9_misf_G1 in the endoplasmic reticulum. KLMA 10656 M9 ERAD2B, no gene assigned.
- KLMA_10656_M9_misf_G3 -> KLMA_10656_M9_misf_G4 in the endoplasmic reticulum. KLMA 10656 M9 GPImisfoldII, no gene assigned.
- KLMA_10656_M9_misf_G4 -> KLMA_10656_M9_misf_G5 in the endoplasmic reticulum. KLMA_10656_M9_Survaliancecplx formation of misfoled protein_Yos9p_Hrd3p_Hrd1p_Usa1p_Der1p, no gene assigned.
- KLMA 10656 misfolding -> KLMA 10656 subunit in the cytoplasm. KLMA_10656_degradation_misfolding_c, no gene assigned.
- 1493 ATP + 1493 H2O + KLMA 10656 subunit -> 1493 H+ + 1493 ADP + 1493 phosphate + 59 L-glycine + 97 L-serine + 57 L-glutamate + 36 L-glutamine + 73 L-aspartate + 69 L-alanine + 55 L-asparagine + 50 L-arginine + 69 L-threonine + 20 L-cysteine + 17 L-tryptophan + 29 L-methionine + 106 L-leucine + 71 L-valine + 82 L-isoleucine + 77 L-lysine + 61 L-proline + 25 L-histidine + 53 L-phenylalanine + 44 L-tyrosine in the cytoplasm. r_KLMA_10656_subunit_degradation, no gene assigned.
- KLMA_10656_M9_misf -> KLMA_10656_M9_misf2 in the endoplasmic reticulum. KLMA 10656 M9 cycle accumulation, no gene assigned.
- 9 GDP-alpha-D-mannose[Golgi] + KLMA 10656 M8[Golgi] -> 9 GDP[Golgi] + KLMA 10656 M8 GNG G1[Golgi] in the Golgi. KLMA 10656 M8 GLNG Golgi N linked glycosylation I sec Och1p complex, no gene assigned.
- 9 GDP-alpha-D-mannose[Golgi] + KLMA 10656 M8 GNG G1[Golgi] -> 9 GDP[Golgi] + KLMA 10656 M8 GNG G2[Golgi] in the Golgi. KLMA 10656 M8 GLNG Golgi N linked glycosylation II sec MPOLI complex, no gene assigned.
- 70.2 GDP-alpha-D-mannose[Golgi] + KLMA 10656 M8 GNG G2[Golgi] -> 70.2 GDP[Golgi] + KLMA 10656 M8 GNG G3[Golgi] in the Golgi. KLMA 10656 M8 GLNG Golgi N linked glycosylation III sec MPoLII complex, no gene assigned.
- 9 GDP-alpha-D-mannose[Golgi] + KLMA 10656 M8 GNG G3[Golgi] -> 9 GDP[Golgi] + KLMA 10656 M8 GNG G4[Golgi] in the Golgi. KLMA 10656 M8 GLNG Golgi N linked glycosylation II sec Mnn1p Mnn2p Mnn5p complex, no gene assigned.
- KLMA 10656 M8 GNG G4[Golgi] -> KLMA 10656 M8 GNG G4 mature[Golgi] in the Golgi. KLMA_10656_M8_GNG_G4 Mature, no gene assigned.
- KLMA_10658_OG_M1_M9_misf -> KLMA_10658_OG_M1_M9_misf_G1 in the endoplasmic reticulum. KLMA 10658 OG M1 M9 ERAD2B, no gene assigned.
- KLMA_10658_OG_M1_M9_misf_G3 -> KLMA_10658_OG_M1_M9_misf_G4 in the endoplasmic reticulum. KLMA 10658 OG M1 M9 GPImisfoldII, no gene assigned.
- KLMA_10658_OG_M1_M9_misf_G4 -> KLMA_10658_OG_M1_M9_misf_G5 in the endoplasmic reticulum. KLMA_10658_OG_M1_M9_Survaliancecplx formation of misfoled protein_Yos9p_Hrd3p_Hrd1p_Usa1p_Der1p, no gene assigned.
- KLMA 10658 misfolding -> KLMA 10658 subunit in the cytoplasm. KLMA_10658_degradation_misfolding_c, no gene assigned.
- 1162 ATP + 1162 H2O + KLMA 10658 subunit -> 1162 H+ + 1162 ADP + 1162 phosphate + 43 L-glycine + 73 L-serine + 49 L-glutamate + 34 L-glutamine + 45 L-aspartate + 61 L-alanine + 45 L-asparagine + 45 L-arginine + 53 L-threonine + 14 L-cysteine + 15 L-tryptophan + 27 L-methionine + 83 L-leucine + 50 L-valine + 53 L-isoleucine + 52 L-lysine + 40 L-proline + 19 L-histidine + 49 L-phenylalanine + 45 L-tyrosine in the cytoplasm. r_KLMA_10658_subunit_degradation, no gene assigned.
- KLMA_10658_OG_M1_M9_misf -> KLMA_10658_OG_M1_M9_misf2 in the endoplasmic reticulum. KLMA 10658 OG M1 M9 cycle accumulation, no gene assigned.
- GDP-alpha-D-mannose[Golgi] + KLMA 10658 OG M1 M8[Golgi] -> GDP[Golgi] + KLMA 10658 OG M1 M8 GNG G1[Golgi] in the Golgi. KLMA 10658 OG M1 M8 GLNG Golgi N linked glycosylation I sec Och1p complex, no gene assigned.
- GDP-alpha-D-mannose[Golgi] + KLMA 10658 OG M1 M8 GNG G1[Golgi] -> GDP[Golgi] + KLMA 10658 OG M1 M8 GNG G2[Golgi] in the Golgi. KLMA 10658 OG M1 M8 GLNG Golgi N linked glycosylation II sec MPOLI complex, no gene assigned.
- 7.8 GDP-alpha-D-mannose[Golgi] + KLMA 10658 OG M1 M8 GNG G2[Golgi] -> 7.8 GDP[Golgi] + KLMA 10658 OG M1 M8 GNG G3[Golgi] in the Golgi. KLMA 10658 OG M1 M8 GLNG Golgi N linked glycosylation III sec MPoLII complex, no gene assigned.
- GDP-alpha-D-mannose[Golgi] + KLMA 10658 OG M1 M8 GNG G3[Golgi] -> GDP[Golgi] + KLMA 10658 OG M1 M8 GNG G4[Golgi] in the Golgi. KLMA 10658 OG M1 M8 GLNG Golgi N linked glycosylation II sec Mnn1p Mnn2p Mnn5p complex, no gene assigned.
- 6 GDP-alpha-D-mannose[Golgi] + KLMA 10658 OG M1 M8 GNG G4[Golgi] -> 6 GDP[Golgi] + KLMA 10658 OG M1 M8 GNG G4 GOG G1[Golgi] in the Golgi. KLMA 10658 OG M1 M8 GNG G4 GLOG Golgi O linked manosylation I sec Kre2p ktr1p ktr3p complex, no gene assigned.
- 4 GDP-alpha-D-mannose[Golgi] + KLMA 10658 OG M1 M8 GNG G4 GOG G1[Golgi] -> 4 GDP[Golgi] + KLMA 10658 OG M1 M8 GNG G4 GOG G2[Golgi] in the Golgi. KLMA 10658 OG M1 M8 GNG G4 GLOG Golgi O linked manosylation II sec Mnn1p complex, no gene assigned.
- KLMA 10658 OG M1 M8 GNG G4 GOG G2[Golgi] -> KLMA 10658 OG M1 M8 GNG G4 GOG G2 mature[Golgi] in the Golgi. KLMA_10658_OG_M1_M8_GNG_G4_GOG_G2 Mature, no gene assigned.
- KLMA_10678_misf -> KLMA_10678_misf_G1 in the endoplasmic reticulum. KLMA_10678_ERAD2B, no gene assigned.
- KLMA_10678_misf_G1 -> KLMA_10678_misf_G2 in the endoplasmic reticulum. KLMA_10678_ER no real function3, no gene assigned.
- KLMA_10678_misf_G2 -> KLMA_10678_misf_G3 in the endoplasmic reticulum. KLMA_10678_ER no real function4, no gene assigned.
- KLMA_10678_misf_G3 -> KLMA_10678_misf_G4 in the endoplasmic reticulum. KLMA 10678 GPImisfoldII, no gene assigned.
- KLMA_10678_misf_G4 -> KLMA_10678_misf_G5 in the endoplasmic reticulum. KLMA_10678_Survaliancecplx formation of misfoled protein_Yos9p_Hrd3p_Hrd1p_Usa1p_Der1p, no gene assigned.
- KLMA 10678 misf G6 -> KLMA 10678 misfolding in the cytoplasm. KLMA 10678 ERAD sec Dsk2p Rad23p Uba1p complex, no gene assigned.
- KLMA 10678 misfolding -> KLMA 10678 subunit in the cytoplasm. KLMA_10678_degradation_misfolding_c, no gene assigned.
- 1749 ATP + 1749 H2O + KLMA 10678 subunit -> 1749 H+ + 1749 ADP + 1749 phosphate + 67 L-glycine + 99 L-serine + 89 L-glutamate + 41 L-glutamine + 72 L-aspartate + 86 L-alanine + 72 L-asparagine + 63 L-arginine + 75 L-threonine + 12 L-cysteine + 14 L-tryptophan + 41 L-methionine + 152 L-leucine + 88 L-valine + 123 L-isoleucine + 81 L-lysine + 49 L-proline + 17 L-histidine + 60 L-phenylalanine + 46 L-tyrosine in the cytoplasm. r_KLMA_10678_subunit_degradation, no gene assigned.
- KLMA_10678_misf -> KLMA_10678_misf2 in the endoplasmic reticulum. KLMA_10678_cycle_accumulation, no gene assigned.
- KLMA_10678[Golgi] -> KLMA 10678 mature[Golgi] in the Golgi. KLMA_10678 Mature, no gene assigned.
- KLMA_10684_M9_misf -> KLMA_10684_M9_misf_G1 in the endoplasmic reticulum. KLMA 10684 M9 ERAD2B, no gene assigned.
- KLMA_10684_M9_misf_G3 -> KLMA_10684_M9_misf_G4 in the endoplasmic reticulum. KLMA 10684 M9 GPImisfoldII, no gene assigned.
- KLMA_10684_M9_misf_G4 -> KLMA_10684_M9_misf_G5 in the endoplasmic reticulum. KLMA_10684_M9_Survaliancecplx formation of misfoled protein_Yos9p_Hrd3p_Hrd1p_Usa1p_Der1p, no gene assigned.
- KLMA 10684 misfolding -> KLMA 10684 subunit in the cytoplasm. KLMA_10684_degradation_misfolding_c, no gene assigned.
- 374 ATP + 374 H2O + KLMA 10684 subunit -> 374 H+ + 374 ADP + 374 phosphate + 16 L-glycine + 24 L-serine + 10 L-glutamate + 11 L-glutamine + 10 L-aspartate + 21 L-alanine + 9 L-asparagine + 14 L-arginine + 28 L-threonine + 4 L-cysteine + 5 L-tryptophan + 10 L-methionine + 33 L-leucine + 21 L-valine + 16 L-isoleucine + 6 L-lysine + 13 L-proline + 6 L-histidine + 16 L-phenylalanine + 16 L-tyrosine in the cytoplasm. r_KLMA_10684_subunit_degradation, no gene assigned.
- KLMA_10684_M9_misf -> KLMA_10684_M9_misf2 in the endoplasmic reticulum. KLMA 10684 M9 cycle accumulation, no gene assigned.
- 3 GDP-alpha-D-mannose[Golgi] + KLMA 10684 M8[Golgi] -> 3 GDP[Golgi] + KLMA 10684 M8 GNG G1[Golgi] in the Golgi. KLMA 10684 M8 GLNG Golgi N linked glycosylation I sec Och1p complex, no gene assigned.
- 3 GDP-alpha-D-mannose[Golgi] + KLMA 10684 M8 GNG G1[Golgi] -> 3 GDP[Golgi] + KLMA 10684 M8 GNG G2[Golgi] in the Golgi. KLMA 10684 M8 GLNG Golgi N linked glycosylation II sec MPOLI complex, no gene assigned.
- 23.4 GDP-alpha-D-mannose[Golgi] + KLMA 10684 M8 GNG G2[Golgi] -> 23.4 GDP[Golgi] + KLMA 10684 M8 GNG G3[Golgi] in the Golgi. KLMA 10684 M8 GLNG Golgi N linked glycosylation III sec MPoLII complex, no gene assigned.
- 3 GDP-alpha-D-mannose[Golgi] + KLMA 10684 M8 GNG G3[Golgi] -> 3 GDP[Golgi] + KLMA 10684 M8 GNG G4[Golgi] in the Golgi. KLMA 10684 M8 GLNG Golgi N linked glycosylation II sec Mnn1p Mnn2p Mnn5p complex, no gene assigned.
- KLMA 10684 M8 GNG G4[Golgi] -> KLMA 10684 M8 GNG G4 mature[Golgi] in the Golgi. KLMA_10684_M8_GNG_G4 Mature, no gene assigned.
- KLMA_10689_GPI_G6_M9_misf -> KLMA_10689_GPI_G6_M9_misf_G1 in the endoplasmic reticulum. KLMA 10689 GPI G6 M9 ERAD2B, no gene assigned.
- KLMA_10689_GPI_G6_M9_misf_G4 -> KLMA_10689_GPI_G6_M9_misf_G5 in the endoplasmic reticulum. KLMA_10689_GPI_G6_M9_Survaliancecplx formation of misfoled protein_Yos9p_Hrd3p_Hrd1p_Usa1p_Der1p, no gene assigned.
- KLMA 10689 misfolding -> KLMA 10689 subunit in the cytoplasm. KLMA_10689_degradation_misfolding_c, no gene assigned.
- 369 ATP + 369 H2O + KLMA 10689 subunit -> 369 H+ + 369 ADP + 369 phosphate + 9 L-glycine + 24 L-serine + 30 L-glutamate + 23 L-glutamine + 14 L-aspartate + 14 L-alanine + 20 L-asparagine + 14 L-arginine + 17 L-threonine + 2 L-cysteine + L-tryptophan + 4 L-methionine + 32 L-leucine + 13 L-valine + 20 L-isoleucine + 19 L-lysine + 3 L-proline + 6 L-histidine + 14 L-phenylalanine + 6 L-tyrosine in the cytoplasm. r_KLMA_10689_subunit_degradation, no gene assigned.
- KLMA_10689_GPI_G6_M9_misf -> KLMA_10689_GPI_G6_M9_misf2 in the endoplasmic reticulum. KLMA 10689 GPI G6 M9 cycle accumulation, no gene assigned.
- GDP-alpha-D-mannose[Golgi] + KLMA 10689 GPI G6 M8[Golgi] -> GDP[Golgi] + KLMA 10689 GPI G6 M8 GNG G1[Golgi] in the Golgi. KLMA 10689 GPI G6 M8 GLNG Golgi N linked glycosylation I sec Och1p complex, no gene assigned.
- GDP-alpha-D-mannose[Golgi] + KLMA 10689 GPI G6 M8 GNG G1[Golgi] -> GDP[Golgi] + KLMA 10689 GPI G6 M8 GNG G2[Golgi] in the Golgi. KLMA 10689 GPI G6 M8 GLNG Golgi N linked glycosylation II sec MPOLI complex, no gene assigned.
- 7.8 GDP-alpha-D-mannose[Golgi] + KLMA 10689 GPI G6 M8 GNG G2[Golgi] -> 7.8 GDP[Golgi] + KLMA 10689 GPI G6 M8 GNG G3[Golgi] in the Golgi. KLMA 10689 GPI G6 M8 GLNG Golgi N linked glycosylation III sec MPoLII complex, no gene assigned.
- GDP-alpha-D-mannose[Golgi] + KLMA 10689 GPI G6 M8 GNG G3[Golgi] -> GDP[Golgi] + KLMA 10689 GPI G6 M8 GNG G4[Golgi] in the Golgi. KLMA 10689 GPI G6 M8 GLNG Golgi N linked glycosylation II sec Mnn1p Mnn2p Mnn5p complex, no gene assigned.